One subsystem of Generated by homology with MetaCyc database (JunGeng/Microbiota-D3), a genome-scale metabolic model of Alistipes sp. HGB5: 4 reactions and 4 genes.

reaction | equation | compartment | EC | gene rule | PMID
hydroxypyruvate reductase;hydroxypyruvate oxidoreductase;hydroxypyruvate reductase Me | (R)-glycerate + NAD(P)+ <-> NADH-P-OR-NOP + hydroxypyruvate + H+ | system | 1.1.1.81 | WP_009598493.1 | -
serine hydroxymethyltransferase;5,10-methylenetetrahydrofolate:glycine hydroxymethyltransferase | L-serine + H4PteGlun <-> glycine + (-)CH2H4folate + H2O | system | 2.1.2.1 | WP_009596629.1 | -
2,3-bisphosphoglycerate-dependent phosphoglycerate mutase | 2-phospho-D-glycerate <-> 3-phospho-D-glycerate | system | 5.4.2.11 | WP_009598232.1 | -
enolase;phosphoglycerate enolase;phosphopyruvate hydratase | 2-phospho-D-glycerate <-> phosphoenolpyruvate + H2O | system | 4.2.1.11 | WP_009597099.1 | -

Genes: WP_009598493.1, WP_009596629.1, WP_009598232.1, WP_009597099.1

Subsystem: formaldehyde assimilation I (serine pathway)